One subsystem of AGORA2 Escherichia coli O08, a genome-scale metabolic model of Escherichia coli O08, version 2.01: 19 reactions and 25 genes.

- L-aspartate + H2O + O2 => Hydrogen peroxide + Ammonium + Oxaloacetate in the cytosol. L-aspartate oxidase (EC 1.4.3.16), encoded by C202_RS11750 or WP_001094498.1.
- L-aspartate + Fumarate => H+ + Iminoaspartate + Succinate in the cytosol. L-aspartate oxidase (EC 1.4.3.16), no gene assigned.
- Dihydroxyacetone phosphate + Iminoaspartate => 2 H2O + phosphate + quinolinate(2-) in the cytosol. quinolinate synthase (EC 4.1.99.-), encoded by 1227814.3.703.peg.
- 2 H+ + 5-Phospho-alpha-D-ribose 1-diphosphate + quinolinate(2-) => CO2 + Nicotinate D-ribonucleotide + Diphosphate in the cytosol. Nicotinate-Nucleotide Diphosphorylase (Carboxylating) (EC 2.4.2.19), encoded by 1227814.3.104.peg.
- ATP + H+ + Nicotinate D-ribonucleotide => Deamino-NAD+ + Diphosphate in the cytosol. Nicotinate-Nucleotide Adenylyltransferase (EC 2.7.7.1, 2.7.7.18), encoded by 1227814.3.609_4.peg.
- ATP + Deamino-NAD+ + Ammonium => AMP + H+ + NAD+ + Diphosphate in the cytosol. NAD synthase (nh3) (EC 6.3.1.5, 6.3.5.1), encoded by 1227814.3.1693.peg.
- ATP + Deamino-NAD+ + L-glutamine + H2O => AMP + L-glutamate + H+ + NAD+ + Diphosphate in the cytosol. NAD Synthase (Glutamine-Hydrolysing) (EC 6.3.5.1), encoded by WP_000970116.1.
- 5,6-Dimethylbenzimidazole + Nicotinate D-ribonucleotide => N1-(5-Phospho-alpha-D-ribosyl)-5,6-dimethylbenzimidazole + H+ + Nicotinate in the cytosol. Nicotinate-nucleotide dimethylbenzimidazole phosphoribosyltransferase (EC 2.4.2.21), encoded by C202_RS14455 or WP_001697218.1.
- H+ + Nicotinate + 5-Phospho-alpha-D-ribose 1-diphosphate => Nicotinate D-ribonucleotide + Diphosphate in the cytosol. NAPRTase (EC 2.4.2.11), encoded by C202_RS19665 or WP_001297200.1.
- H2O + Nicotinate D-ribonucleotide => Nicotinate D-ribonucleoside + phosphate in the cytosol. Nicotinate D-Ribonucleotide Phosphohydrolase (EC 3.1.3.-, 3.1.3.5), encoded by C202_RS21740.
- H+ + Nicotinate + alpha-D-Ribose 1-phosphate <=> Nicotinate D-ribonucleoside + phosphate in the cytosol. nucleotide phosphatase (EC 2.4.2.1), encoded by C202_RS02620 or WP_000224877.1.
- L-aspartate + O2 => Hydrogen peroxide + H+ + Iminoaspartate in the cytosol. L-aspartate oxidase (EC 1.4.3.16), encoded by 1227814.3.2543.peg.
- ATP + NAD+ => ADP + H+ + NADP+ in the cytosol. NAD Kinase (EC 2.7.1.23), encoded by C202_RS11570.
- dTTP + NAD+ => dTDP + H+ + NADP+ in the cytosol. NAD kinase (dTTP) (EC 2.7.1.23), encoded by C202_RS11570.
- ATP + H+ + NMN => NAD+ + Diphosphate in the cytosol. nicotinamide-nucleotide adenylyltransferase (EC 2.7.7.1, 2.7.7.18), encoded by C202_RS02590 or C202_RS21020.
- ADP + H+ + NMN => ATP + N-Ribosylnicotinamide in the cytosol. NMN phosphatase (EC 3.1.3.2), encoded by C202_RS02590 or C202_RS23855.
- phosphate + N-Ribosylnicotinamide <=> H+ + Nicotinamide + alpha-D-Ribose 1-phosphate in the cytosol. Purine-Nucleoside Phosphorylase (EC 2.4.2.-, 2.4.2.1), encoded by C202_RS02620 or WP_000224877.1.
- H2O + Nicotinamide => Nicotinate + Ammonium in the cytosol. nicotinamidase (EC 3.5.1.19), encoded by C202_RS15685.
- NAD+ + NADPH <=> NADH + NADP+ in the cytosol. NAD(P) transhydrogenase (B-specific) (EC 1.6.1.1), encoded by (C202_RS04825 or WP_001120810.1) or C202_RS16525 or (WP_000014036.1 or C202_RS16530).

Genes: C202_RS11750, WP_001094498.1, 1227814.3.2543.peg, C202_RS11570, 1227814.3.1693.peg, WP_000970116.1, C202_RS19665, WP_001297200.1, C202_RS02590, C202_RS21020, C202_RS23855, C202_RS15685, 1227814.3.609_4.peg, C202_RS14455, WP_001697218.1, 1227814.3.104.peg, C202_RS02620, WP_000224877.1, C202_RS21740, 1227814.3.703.peg, C202_RS04825, WP_001120810.1, C202_RS16525, WP_000014036.1, C202_RS16530

Subsystem: NAD metabolism